Tyrosine Biosynthesis (PW327506)

Organism: Fusobacterium nucleatum subsp. animalis D11
Category: Metabolic
Propagated by homology from PW000806

Summary
Tyrosine is one of the amino acid used in protein synthesis. The tyrosine biosynthesis pathways is connected with the chorismate biosynthesis pathway. Chorismate biosynthesis produce the chorismate, which can further be converted to prephenate by T-protein. Combined with cofactor, NAD, prephenate has been further converted to 4-Hydroxyphenylpyruvic acid by T-protein with generated NADH and carbon dioxide. Tyrosine aminotransferase catalyzes 4-Hydroxyphenylpyruvic acid to tyrosine, and also converts glutamic acid to oxoglutaric acid. Tyrosine will be further catalyzed into various molecules such as 2-iminoacetate, p-Cresol, 5'Deoxyadenosine and L-Methionine; or it will be exported from cell via the lysine exporter.